A KEGG organism pathway
Organism: Kineobactrum salinum (Prokaryotes > Bacteria > other Gammaproteobacteria > Kineobactrum)
The steps and any description are KEGG's general ones. This genome's genes are matched to them by orthology.

Reaction sequence 1
1. D-Fructose 6-phosphate => D-Glucosamine 6-phosphate. L-Glutamine + D-Fructose 6-phosphate <=> L-Glutamate + D-Glucosamine 6-phosphate (R00768, EC 2.6.1.16). Catalysed by glutamine---fructose-6-phosphate transaminase (isomerizing): glmS (G3T16_09395).
2. D-Glucosamine 6-phosphate => alpha-D-Glucosamine 1-phosphate. alpha-D-Glucosamine 1-phosphate <=> D-Glucosamine 6-phosphate (R02060, EC 5.4.2.10). Catalysed by phosphoglucosamine mutase: glmM (G3T16_05980).
3. alpha-D-Glucosamine 1-phosphate => N-Acetyl-alpha-D-glucosamine 1-phosphate. Acetyl-CoA + alpha-D-Glucosamine 1-phosphate <=> CoA + N-Acetyl-alpha-D-glucosamine 1-phosphate (R05332, EC 2.3.1.157). Catalysed by bifunctional UDP-N-acetylglucosamine pyrophosphorylase / glucosamine-1-phosphate N-acetyltransferase: glmU (G3T16_09400).
4. N-Acetyl-alpha-D-glucosamine 1-phosphate => UDP-N-acetyl-alpha-D-glucosamine. UTP + N-Acetyl-alpha-D-glucosamine 1-phosphate <=> Diphosphate + UDP-N-acetyl-alpha-D-glucosamine (R00416, EC 2.7.7.23). Catalysed by bifunctional UDP-N-acetylglucosamine pyrophosphorylase / glucosamine-1-phosphate N-acetyltransferase: glmU.
5. UDP-N-acetyl-alpha-D-glucosamine => UDP-N-acetyl-3-(1-carboxyvinyl)-D-glucosamine. Phosphoenolpyruvate + UDP-N-acetyl-alpha-D-glucosamine <=> UDP-N-acetyl-3-(1-carboxyvinyl)-D-glucosamine + Orthophosphate (R00660, EC 2.5.1.7). Catalysed by UDP-N-acetylglucosamine 1-carboxyvinyltransferase: murA (G3T16_15520).
6. UDP-N-acetyl-3-(1-carboxyvinyl)-D-glucosamine => UDP-N-acetylmuramate. UDP-N-acetylmuramate + NAD+ <=> UDP-N-acetyl-3-(1-carboxyvinyl)-D-glucosamine + NADH + H+ (R03191, EC 1.3.1.98). Catalysed by UDP-N-acetylmuramate dehydrogenase: murB (G3T16_20185). Alternatively: UDP-N-acetylmuramate + NADP+ <=> UDP-N-acetyl-3-(1-carboxyvinyl)-D-glucosamine + NADPH + H+ (R03192, EC 1.3.1.98). Catalysed by UDP-N-acetylmuramate dehydrogenase: murB.

Reaction sequence 2
1. 1,6-Anhydro-N-acetyl-beta-muramate => N-Acetylmuramic acid 6-phosphate. ATP + 1,6-Anhydro-N-acetyl-beta-muramate + H2O <=> ADP + N-Acetylmuramic acid 6-phosphate (R12755, EC 2.7.1.170). Catalysed by anhydro-N-acetylmuramic acid kinase: G3T16_11880.
2. N-Acetylmuramic acid 6-phosphate => N-Acetylmuramate. N-Acetylmuramic acid 6-phosphate + H2O <=> N-Acetylmuramate + Orthophosphate (R11785, EC 3.1.3.105). Catalysed by N-acetyl-D-muramate 6-phosphate phosphatase: G3T16_03970.
3. N-Acetylmuramate => N-Acetylmuramic acid alpha-1-phosphate. N-Acetylmuramate + ATP <=> N-Acetylmuramic acid alpha-1-phosphate + ADP (R11024, EC 2.7.1.221). Catalysed by N-acetylmuramate 1-kinase: G3T16_11695.
4. N-Acetylmuramic acid alpha-1-phosphate => UDP-N-acetylmuramate. N-Acetylmuramic acid alpha-1-phosphate + UTP <=> UDP-N-acetylmuramate + Diphosphate (R11025, EC 2.7.7.99). Catalysed by N-acetyl-alpha-D-muramate 1-phosphate uridylyltransferase: G3T16_11700.

Reaction sequence 3
1. alpha-D-Glucose => alpha-D-Glucose 6-phosphate. ATP + alpha-D-Glucose <=> ADP + alpha-D-Glucose 6-phosphate (R01786, EC 2.7.1.2). Catalysed by glucokinase: glk (G3T16_08685).
2. alpha-D-Glucose 6-phosphate => D-Glucose 1-phosphate. D-Glucose 1-phosphate <=> alpha-D-Glucose 6-phosphate (R00959, EC 5.4.2.2). Catalysed by phosphoglucomutase: G3T16_07050; phosphomannomutase / phosphoglucomutase: G3T16_09160.
3. D-Glucose 1-phosphate => UDP-glucose. UTP + D-Glucose 1-phosphate <=> Diphosphate + UDP-glucose (R00289, EC 2.7.7.9). Catalysed by UTP--glucose-1-phosphate uridylyltransferase: galU (G3T16_13310).

Reaction sequence 4 (genes listed for only part of it)
1. D-Ribulose 5-phosphate => D-Arabinose 5-phosphate. Reaction R01530. No gene is listed for this step.
2. D-Arabinose 5-phosphate => 3-Deoxy-D-manno-octulosonate 8-phosphate. 3-Deoxy-D-manno-octulosonate 8-phosphate + Orthophosphate <=> Phosphoenolpyruvate + D-Arabinose 5-phosphate + H2O (R03254, EC 2.5.1.55). Catalysed by 2-dehydro-3-deoxyphosphooctonate aldolase (KDO 8-P synthase): kdsA (G3T16_01210).
3. 3-Deoxy-D-manno-octulosonate 8-phosphate => 3-Deoxy-D-manno-octulosonate. 3-Deoxy-D-manno-octulosonate 8-phosphate + H2O <=> 3-Deoxy-D-manno-octulosonate + Orthophosphate (R03350, EC 3.1.3.45). Catalysed by 3-deoxy-D-manno-octulosonate 8-phosphate phosphatase (KDO 8-P phosphatase): G3T16_15500.
4. 3-Deoxy-D-manno-octulosonate => CMP-3-deoxy-D-manno-octulosonate. CTP + 3-Deoxy-D-manno-octulosonate <=> Diphosphate + CMP-3-deoxy-D-manno-octulosonate (R03351, EC 2.7.7.38). Catalysed by 3-deoxy-manno-octulosonate cytidylyltransferase (CMP-KDO synthetase): kdsB (G3T16_20175).

Reaction sequence 5 (genes listed for only part of it)
1. D-Glucose 1-phosphate => dTDP-glucose. Reaction R02328. No gene is listed for this step.
2. dTDP-glucose => dTDP-4-oxo-6-deoxy-D-glucose. dTDP-glucose <=> dTDP-4-oxo-6-deoxy-D-glucose + H2O (R06513, EC 4.2.1.46). Catalysed by dTDP-glucose 4,6-dehydratase: rfbB (G3T16_10035).
3. dTDP-4-oxo-6-deoxy-D-glucose <=> dTDP-4-dehydro-beta-L-rhamnose (R06514, EC 5.1.3.13). Catalysed by dTDP-4-dehydrorhamnose 3,5-epimerase: rfbC (G3T16_10225).
4. dTDP-4-dehydro-beta-L-rhamnose => dTDP-L-rhamnose. dTDP-L-rhamnose + NADP+ <=> dTDP-4-dehydro-beta-L-rhamnose + NADPH + H+ (R02777, EC 1.1.1.133). Catalysed by dTDP-4-dehydrorhamnose reductase: rfbD (G3T16_10030), G3T16_13280.

Reaction sequence 6 (genes listed for only part of it)
1. UDP-N-acetyl-alpha-D-glucosamine => UDP-N-acetyl-2-amino-2-deoxy-D-glucuronate. Reaction R00421. No gene is listed for this step.
2. UDP-N-acetyl-2-amino-2-deoxy-D-glucuronate <=> UDP-N-acetyl-D-galactosaminuronic acid (R08706, EC 5.1.3.45). Catalysed by UDP-N-acetylglucosamine/UDP-N-acetyl-alpha-D-glucosaminouronate 4-epimerase: G3T16_04345.
3. From the substrate of step 1: UDP-N-acetyl-alpha-D-glucosamine <=> UDP-N-acetyl-D-galactosamine (R00418, EC 5.1.3.7). Catalysed by UDP-N-acetylglucosamine/UDP-N-acetyl-alpha-D-glucosaminouronate 4-epimerase: G3T16_04345.
4. UDP-N-acetyl-D-galactosamine => UDP-N-acetyl-D-galactosaminuronic acid. Reaction R06894. No gene is listed for this step.

Further reactions
  UDP-N-acetyl-alpha-D-glucosamine => UDP-2-acetamido-4-dehydro-2,6-dideoxyglucose. UDP-N-acetyl-alpha-D-glucosamine <=> UDP-2-acetamido-4-dehydro-2,6-dideoxyglucose + H2O (R10266, EC 4.2.1.135). Catalysed by UDP-N-acetylglucosamine 4,6-dehydratase: G3T16_03885.
  Sedoheptulose 7-phosphate <=> D-glycero-beta-D-manno-Heptose 7-phosphate (R05645, EC 5.3.1.28). Catalysed by D-sedoheptulose 7-phosphate isomerase: G3T16_15590.
  D-Mannose 6-phosphate <=> D-Mannose 1-phosphate (R01818, EC 5.4.2.8). Catalysed by phosphomannomutase: G3T16_13315; phosphomannomutase / phosphoglucomutase: G3T16_09160.
  Sedoheptulose 7-phosphate <=> D-glycero-alpha-D-manno-Heptose 7-phosphate (R09769, EC 5.3.1.28). Catalysed by D-sedoheptulose 7-phosphate isomerase: G3T16_15590.
  UDP-glucose => UDP-glucuronate. UDP-glucose + H2O + 2 NAD+ <=> UDP-glucuronate + 2 NADH + 2 H+ (R00286, EC 1.1.1.22). Catalysed by UDPglucose 6-dehydrogenase: G3T16_12705.
  UDP-N-acetyl-alpha-D-glucosamine <=> UDP-N-acetyl-D-mannosamine (R00420, EC 5.1.3.14). Catalysed by UDP-N-acetylglucosamine 2-epimerase (non-hydrolysing): wecB (G3T16_04290).
  UDP-glucose <=> UDP-alpha-D-galactose (R00291, EC 5.1.3.2). Catalysed by UDP-glucose 4-epimerase: G3T16_12815.
  D-Glucose 1-phosphate => ADP-glucose. ATP + D-Glucose 1-phosphate <=> Diphosphate + ADP-glucose (R00948, EC 2.7.7.27). Catalysed by glucose-1-phosphate adenylyltransferase: glgC (G3T16_07055), glgC (G3T16_19145), glgC (G3T16_20700).
  N-Acetyl-D-glucosamine => N-Acetyl-alpha-D-glucosamine 1-phosphate. N-Acetyl-D-glucosamine + ATP <=> N-Acetyl-alpha-D-glucosamine 1-phosphate + ADP (R08968, EC 2.7.1.162, 2.7.1.-). Catalysed by N-acetylmuramate 1-kinase: G3T16_11695.

This pathway is Biosynthesis of nucleotide sugars - Kineobactrum salinum.
KEGG pathway kim01250
Class: Pathway map

Modules complete in this genome
  UDP-Glc biosynthesis, Glc => UDP-Glc (M00549)
  UDP-GlcNAc biosynthesis, prokaryotes, Fru-6P => UDP-GlcNAc (M00909)
  UDP-MurNAc biosynthesis, Fru-6P => UDP-MurNAc (M00995)
  UDP-MurNAc biosynthesis, anhMurNAc => UDP-MurNAc (M00996)
